Pathway: Metabolic pathways - Niabella ginsenosidivorans (part 3 of 7)
KEGG pathway nia01100
Organism: Niabella ginsenosidivorans (Prokaryotes > Bacteria > Bacteroidota > Niabella)
The steps and any description are KEGG's general ones. This genome's genes are matched to them by orthology.

Pyruvate oxidation, pyruvate => acetyl-CoA (module M00307, complete in this genome):
- Alternative to steps 1-3: Pyruvate <=> Acetyl-CoA. Pyruvate + CoA + NAD+ <=> Acetyl-CoA + CO2 + NADH + H+ (R00209, EC 1.2.1.104). Catalysed by pyruvate dehydrogenase E1 component subunit alpha: A8C56_10460; pyruvate dehydrogenase E1 component subunit beta: A8C56_10640; dihydrolipoyl dehydrogenase: A8C56_11850; pyruvate dehydrogenase E2 component (dihydrolipoyllysine-residue acetyltransferase): A8C56_04690. Alternatively: 2 Reduced ferredoxin + Acetyl-CoA + CO2 + 2 H+ <=> 2 Oxidized ferredoxin + Pyruvate + CoA (R01196, EC 1.2.7.11). Catalysed by 2-oxoglutarate/2-oxoacid ferredoxin oxidoreductase subunit alpha: A8C56_00045; 2-oxoglutarate/2-oxoacid ferredoxin oxidoreductase subunit beta: A8C56_23450.
4) Enzyme N6-(dihydrolipoyl)lysine <=> Enzyme N6-(lipoyl)lysine. Reaction R07618 (A8C56_11850), as in step 6 of module M00009.

Phosphatidylethanolamine (PE) biosynthesis, PA => PS => PE (module M00093, complete in this genome):
1) Phosphatidate <=> CDP-diacylglycerol. CTP + Phosphatidate <=> Diphosphate + CDP-diacylglycerol (R01799, EC 2.7.7.41). Catalysed by phosphatidate cytidylyltransferase: A8C56_18035.
2) CDP-diacylglycerol <=> Phosphatidylserine. CDP-diacylglycerol + L-Serine <=> CMP + Phosphatidylserine (R01800, EC 2.7.8.8). Catalysed by CDP-diacylglycerol---serine O-phosphatidyltransferase: A8C56_09135.
3) Phosphatidylserine <=> Phosphatidylethanolamine. Phosphatidylserine <=> Phosphatidylethanolamine + CO2 (R02055, EC 4.1.1.65). Catalysed by phosphatidylserine decarboxylase: A8C56_00820.

Glycogen biosynthesis, glucose-1P => glycogen/starch (module M00854, complete in this genome):
1) D-Glucose 1-phosphate <=> UDP-glucose. Reaction R00289. No gene is listed for this step.
2) UDP-glucose <=> Amylose. Reaction R00292. No gene is listed for this step.
3) From the substrate of step 1: D-Glucose 1-phosphate <=> ADP-glucose. ATP + D-Glucose 1-phosphate <=> Diphosphate + ADP-glucose (R00948, EC 2.7.7.27). Catalysed by glucose-1-phosphate adenylyltransferase: A8C56_04590.
4) ADP-glucose <=> Amylose. ADP-glucose + Amylose <=> ADP + Amylose (R02421, EC 2.4.1.21). Catalysed by starch synthase: A8C56_04585, A8C56_09780.
5) Amylose <=> Starch (R02110, EC 2.4.1.18). Catalysed by 1,4-alpha-glucan branching enzyme: A8C56_04625.

GDP-Man biosynthesis, Fru-6P => GDP-Man (module M01000, complete in this genome):
1) D-Fructose 6-phosphate <=> D-Mannose 6-phosphate. D-Mannose 6-phosphate <=> D-Fructose 6-phosphate (R00772, EC 5.3.1.8). Catalysed by mannose-6-phosphate isomerase: A8C56_15405.
2) D-Mannose 6-phosphate <=> D-Mannose 1-phosphate (R01818, EC 5.4.2.8). Catalysed by phosphomannomutase: A8C56_02200.
3) D-Mannose 1-phosphate <=> GDP-mannose. GTP + D-Mannose 1-phosphate <=> Diphosphate + GDP-mannose (R00885, EC 2.7.7.13). Catalysed by mannose-1-phosphate guanylyltransferase: A8C56_21515.

Phosphate acetyltransferase-acetate kinase pathway, acetyl-CoA => acetate (module M00579, complete in this genome):
1) Acetyl-CoA <=> Acetyl phosphate. Acetyl-CoA + Orthophosphate <=> CoA + Acetyl phosphate (R00230, EC 2.3.1.8). Catalysed by phosphate acetyltransferase: A8C56_10745.
2) Acetyl phosphate <=> Acetate. ATP + Acetate <=> ADP + Acetyl phosphate (R00315, EC 2.7.2.1). Catalysed by acetate kinase: A8C56_10740.

GDP-L-Fuc biosynthesis, GDP-Man => GDP-L-Fuc (module M01016, complete in this genome):
1) GDP-mannose <=> GDP-4-dehydro-6-deoxy-D-mannose. GDP-mannose <=> GDP-4-dehydro-6-deoxy-D-mannose + H2O (R00888, EC 4.2.1.47). Catalysed by GDPmannose 4,6-dehydratase: A8C56_06195.
2) GDP-4-dehydro-6-deoxy-D-mannose <=> GDP-L-fucose. GDP-L-fucose + NADP+ <=> GDP-4-dehydro-6-deoxy-D-mannose + NADPH + H+ (R05692, EC 1.1.1.271). Catalysed by GDP-L-fucose synthase: A8C56_06190.

Tetrahydrofolate biosynthesis, GTP => THF (module M00126, partly present):
1) GTP <=> Formamidopyrimidine nucleoside triphosphate. GTP + H2O <=> Formamidopyrimidine nucleoside triphosphate (R00428, EC 3.5.4.16). Catalysed by GTP cyclohydrolase IA: A8C56_01790.
2) Formamidopyrimidine nucleoside triphosphate <=> 2,5-Diaminopyrimidine nucleoside triphosphate. Formamidopyrimidine nucleoside triphosphate + H2O <=> 2,5-Diaminopyrimidine nucleoside triphosphate + Formate (R05046, EC 3.5.4.16). Catalysed by GTP cyclohydrolase IA: A8C56_01790.
3) 2,5-Diaminopyrimidine nucleoside triphosphate <=> 2,5-Diamino-6-(5'-triphosphoryl-3',4'-trihydroxy-2'-oxopentyl)-amino-4-oxopyrimidine (R05048, EC 3.5.4.16). Catalysed by GTP cyclohydrolase IA: A8C56_01790.
4) 2,5-Diamino-6-(5'-triphosphoryl-3',4'-trihydroxy-2'-oxopentyl)-amino-4-oxopyrimidine <=> 7,8-Dihydroneopterin 3'-triphosphate. 7,8-Dihydroneopterin 3'-triphosphate + H2O <=> 2,5-Diamino-6-(5'-triphosphoryl-3',4'-trihydroxy-2'-oxopentyl)-amino-4-oxopyrimidine (R04639, EC 3.5.4.16). Catalysed by GTP cyclohydrolase IA: A8C56_01790.
5) 7,8-Dihydroneopterin 3'-triphosphate <=> Dihydroneopterin phosphate. Reaction R04638. No gene is listed for this step.
6) Dihydroneopterin phosphate <=> 7,8-Dihydroneopterin. Reaction R04621. No gene is listed for this step.
7) 7,8-Dihydroneopterin <=> 6-(Hydroxymethyl)-7,8-dihydropterin. 7,8-Dihydroneopterin <=> Glycolaldehyde + 6-(Hydroxymethyl)-7,8-dihydropterin (R03504, EC 4.1.2.25). Catalysed by 7,8-dihydroneopterin aldolase/epimerase/oxygenase: A8C56_10775.
8) 6-(Hydroxymethyl)-7,8-dihydropterin <=> 6-Hydroxymethyl-7,8-dihydropterin diphosphate. ATP + 6-(Hydroxymethyl)-7,8-dihydropterin <=> AMP + 6-Hydroxymethyl-7,8-dihydropterin diphosphate (R03503, EC 2.7.6.3). Catalysed by 2-amino-4-hydroxy-6-hydroxymethyldihydropteridine diphosphokinase: A8C56_03320.
9) From the product of step 7: 6-(Hydroxymethyl)-7,8-dihydropterin <=> Dihydropteroate. 6-(Hydroxymethyl)-7,8-dihydropterin + 4-Aminobenzoate <=> Dihydropteroate + H2O (R03066, EC 2.5.1.15). Catalysed by dihydropteroate synthase: A8C56_10535.
10) From the product of step 8: 6-Hydroxymethyl-7,8-dihydropterin diphosphate <=> Dihydropteroate. 6-Hydroxymethyl-7,8-dihydropterin diphosphate + 4-Aminobenzoate <=> Diphosphate + Dihydropteroate (R03067, EC 2.5.1.15). Catalysed by dihydropteroate synthase: A8C56_10535.
11) Dihydropteroate <=> Dihydrofolate. ATP + Dihydropteroate + L-Glutamate <=> ADP + Orthophosphate + Dihydrofolate (R02237, EC 6.3.2.12, 6.3.2.17). Catalysed by dihydrofolate synthase / folylpolyglutamate synthase: A8C56_11945.
12) Dihydrofolate <=> Tetrahydrofolate. Tetrahydrofolate + NAD+ <=> Dihydrofolate + NADH + H+ (R00936, EC 1.5.1.3). Catalysed by dihydrofolate reductase: A8C56_08280. Alternatively: Tetrahydrofolate + NADP+ <=> Dihydrofolate + NADPH + H+ (R00939, EC 1.5.1.3). Catalysed by dihydrofolate reductase: A8C56_08280.

Reductive citrate cycle (Arnon-Buchanan cycle) (module M00173, partly present):
1) Acetyl-CoA <=> Pyruvate. Reaction R01196 (A8C56_00045, A8C56_23450), as in the alternative to steps 1-3 of module M00307.
2) Pyruvate <=> Phosphoenolpyruvate. ATP + Pyruvate + H2O <=> AMP + Phosphoenolpyruvate + Orthophosphate (R00199, EC 2.7.9.2). Catalysed by pyruvate, water dikinase: A8C56_07475.
3) Phosphoenolpyruvate <=> Oxaloacetate. Orthophosphate + Oxaloacetate <=> H2O + Phosphoenolpyruvate + CO2 (R00345, EC 4.1.1.31). Catalysed by phosphoenolpyruvate carboxylase: A8C56_01010.
4) Oxaloacetate <=> (S)-Malate. Reaction R00342 (A8C56_12255), as in step 10 of module M00009.
5) (S)-Malate <=> Fumarate. Reaction R01082 (A8C56_19870), as in step 9 of module M00009.
6) Fumarate <=> Succinate. Reaction R02164 (sdhA, A8C56_16835, A8C56_16820), as in step 8 of module M00009.
7) Succinate <=> Succinyl-CoA. Reaction R00405 (A8C56_01370, A8C56_03570), as in step 7 of module M00009.
8) Succinyl-CoA <=> 2-Oxoglutarate. Reaction R01197 (A8C56_00045, A8C56_23450), as in the alternative to steps 4-5 of module M00009.
9) 2-Oxoglutarate <=> Isocitrate. Reaction R00267 (A8C56_08230, A8C56_11495), as in step 3 of module M00009.
10) Isocitrate <=> cis-Aconitate. Reaction R01900 (A8C56_01935, A8C56_02410, A8C56_02405), as in step 2 of module M00009.
11) cis-Aconitate <=> Citrate. Reaction R01325 (A8C56_01935, A8C56_02410, A8C56_02405), as in step 2 of module M00009.
12) Citrate <=> (3S)-Citryl-CoA. Reaction R01322. No gene is listed for this step.
13) (3S)-Citryl-CoA <=> Oxaloacetate + Acetyl-CoA. Reaction R00354. No gene is listed for this step.

De novo purine biosynthesis, PRPP + glutamine => IMP (module M00048, partly present):
1) 5-Phospho-alpha-D-ribose 1-diphosphate + L-Glutamine <=> 5-Phosphoribosylamine. 5-Phosphoribosylamine + Diphosphate + L-Glutamate <=> L-Glutamine + 5-Phospho-alpha-D-ribose 1-diphosphate + H2O (R01072, EC 2.4.2.14). Catalysed by amidophosphoribosyltransferase: A8C56_19440.
2) 5-Phosphoribosylamine <=> 5'-Phosphoribosylglycinamide. ATP + 5-Phosphoribosylamine + Glycine <=> ADP + Orthophosphate + 5'-Phosphoribosylglycinamide (R04144, EC 6.3.4.13). Catalysed by phosphoribosylamine---glycine ligase: A8C56_18075.
3) 5'-Phosphoribosylglycinamide <=> 5'-Phosphoribosyl-N-formylglycinamide. 10-Formyltetrahydrofolate + 5'-Phosphoribosylglycinamide <=> Tetrahydrofolate + 5'-Phosphoribosyl-N-formylglycinamide (R04325, EC 2.1.2.2). Catalysed by phosphoribosylglycinamide formyltransferase 1: A8C56_23065.
4) 5'-Phosphoribosyl-N-formylglycinamide <=> 2-(Formamido)-N1-(5'-phosphoribosyl)acetamidine. ATP + 5'-Phosphoribosyl-N-formylglycinamide + L-Glutamine + H2O <=> ADP + Orthophosphate + 2-(Formamido)-N1-(5'-phosphoribosyl)acetamidine + L-Glutamate (R04463, EC 6.3.5.3). Catalysed by phosphoribosylformylglycinamidine synthase subunit PurS: A8C56_09130; phosphoribosylformylglycinamidine synthase subunit PurQ / glutaminase: A8C56_02150; phosphoribosylformylglycinamidine synthase subunit PurL: A8C56_03080.
5) 2-(Formamido)-N1-(5'-phosphoribosyl)acetamidine <=> Aminoimidazole ribotide. Reaction R04208. No gene is listed for this step.
6) Aminoimidazole ribotide <=> 5-Carboxyamino-1-(5-phospho-D-ribosyl)imidazole. ATP + Aminoimidazole ribotide + HCO3- <=> ADP + Orthophosphate + 5-Carboxyamino-1-(5-phospho-D-ribosyl)imidazole (R07404, EC 6.3.4.18). Catalysed by 5-(carboxyamino)imidazole ribonucleotide synthase: A8C56_04530.
7) 5-Carboxyamino-1-(5-phospho-D-ribosyl)imidazole <=> 1-(5-Phospho-D-ribosyl)-5-amino-4-imidazolecarboxylate (R07405, EC 5.4.99.18). Catalysed by 5-(carboxyamino)imidazole ribonucleotide mutase: A8C56_06435.
8) 1-(5-Phospho-D-ribosyl)-5-amino-4-imidazolecarboxylate <=> 1-(5'-Phosphoribosyl)-5-amino-4-(N-succinocarboxamide)-imidazole. ATP + 1-(5-Phospho-D-ribosyl)-5-amino-4-imidazolecarboxylate + L-Aspartate <=> ADP + Orthophosphate + 1-(5'-Phosphoribosyl)-5-amino-4-(N-succinocarboxamide)-imidazole (R04591, EC 6.3.2.6). Catalysed by phosphoribosylaminoimidazole-succinocarboxamide synthase: A8C56_09820.
9) 1-(5'-Phosphoribosyl)-5-amino-4-(N-succinocarboxamide)-imidazole <=> 1-(5'-Phosphoribosyl)-5-amino-4-imidazolecarboxamide. 1-(5'-Phosphoribosyl)-5-amino-4-(N-succinocarboxamide)-imidazole <=> Fumarate + 1-(5'-Phosphoribosyl)-5-amino-4-imidazolecarboxamide (R04559, EC 4.3.2.2). Catalysed by adenylosuccinate lyase: A8C56_07110.
10) 1-(5'-Phosphoribosyl)-5-amino-4-imidazolecarboxamide <=> 1-(5'-Phosphoribosyl)-5-formamido-4-imidazolecarboxamide. 10-Formyltetrahydrofolate + 1-(5'-Phosphoribosyl)-5-amino-4-imidazolecarboxamide <=> Tetrahydrofolate + 1-(5'-Phosphoribosyl)-5-formamido-4-imidazolecarboxamide (R04560, EC 2.1.2.3). Catalysed by phosphoribosylaminoimidazolecarboxamide formyltransferase / IMP cyclohydrolase: A8C56_00430.
11) 1-(5'-Phosphoribosyl)-5-formamido-4-imidazolecarboxamide <=> IMP. IMP + H2O <=> 1-(5'-Phosphoribosyl)-5-formamido-4-imidazolecarboxamide (R01127, EC 3.5.4.10). Catalysed by phosphoribosylaminoimidazolecarboxamide formyltransferase / IMP cyclohydrolase: A8C56_00430.

KDO2-lipid A biosynthesis, Raetz pathway, LpxL-LpxM type (module M00060, partly present):
1) UDP-N-acetyl-alpha-D-glucosamine <=> UDP-3-O-(3-hydroxytetradecanoyl)-N-acetylglucosamine. (3R)-3-Hydroxytetradecanoyl-[acyl-carrier protein] + UDP-N-acetyl-alpha-D-glucosamine <=> Acyl-carrier protein + UDP-3-O-(3-hydroxytetradecanoyl)-N-acetylglucosamine (R04567, EC 2.3.1.129). Catalysed by UDP-N-acetylglucosamine acyltransferase: A8C56_00500.
2) UDP-3-O-(3-hydroxytetradecanoyl)-N-acetylglucosamine <=> UDP-3-O-(3-hydroxytetradecanoyl)-D-glucosamine. UDP-3-O-(3-hydroxytetradecanoyl)-N-acetylglucosamine + H2O <=> UDP-3-O-(3-hydroxytetradecanoyl)-D-glucosamine + Acetate (R04587, EC 3.5.1.108). Catalysed by UDP-3-O-[3-hydroxymyristoyl] N-acetylglucosamine deacetylase / 3-hydroxyacyl-[acyl-carrier-protein] dehydratase: A8C56_01310.
3) UDP-3-O-(3-hydroxytetradecanoyl)-D-glucosamine <=> UDP-2,3-bis(3-hydroxytetradecanoyl)glucosamine. UDP-3-O-(3-hydroxytetradecanoyl)-D-glucosamine + (3R)-3-Hydroxytetradecanoyl-[acyl-carrier protein] <=> UDP-2,3-bis(3-hydroxytetradecanoyl)glucosamine + Acyl-carrier protein (R04550, EC 2.3.1.191). Catalysed by UDP-3-O-[3-hydroxymyristoyl] glucosamine N-acyltransferase: A8C56_00615, A8C56_01305.
4) UDP-2,3-bis(3-hydroxytetradecanoyl)glucosamine <=> Lipid X. UDP-2,3-bis(3-hydroxytetradecanoyl)glucosamine + H2O <=> UMP + Lipid X (R04549, EC 3.6.1.54). Catalysed by UDP-2,3-diacylglucosamine hydrolase: A8C56_22575.
5) UDP-2,3-bis(3-hydroxytetradecanoyl)glucosamine + Lipid X <=> Lipid A disaccharide. UDP-2,3-bis(3-hydroxytetradecanoyl)glucosamine + Lipid X <=> UDP + Lipid A disaccharide (R04606, EC 2.4.1.182). Catalysed by lipid-A-disaccharide synthase: A8C56_17940.
6) Lipid A disaccharide <=> 2,3,2'3'-Tetrakis(3-hydroxytetradecanoyl)-D-glucosaminyl-1,6-beta-D-glucosamine 1,4'-bisphosphate. ATP + Lipid A disaccharide <=> ADP + 2,3,2'3'-Tetrakis(3-hydroxytetradecanoyl)-D-glucosaminyl-1,6-beta-D-glucosamine 1,4'-bisphosphate (R04657, EC 2.7.1.130). Catalysed by tetraacyldisaccharide 4'-kinase: A8C56_08725.
7) 2,3,2'3'-Tetrakis(3-hydroxytetradecanoyl)-D-glucosaminyl-1,6-beta-D-glucosamine 1,4'-bisphosphate <=> 3-Deoxy-D-manno-octulosonyl-lipid IV(A). 2,3,2'3'-Tetrakis(3-hydroxytetradecanoyl)-D-glucosaminyl-1,6-beta-D-glucosamine 1,4'-bisphosphate + CMP-3-deoxy-D-manno-octulosonate <=> 3-Deoxy-D-manno-octulosonyl-lipid IV(A) + CMP (R04658, EC 2.4.99.12). Catalysed by 3-deoxy-D-manno-octulosonic-acid transferase: A8C56_11600.
8) 3-Deoxy-D-manno-octulosonyl-lipid IV(A) <=> KDO2-lipid IVA. 3-Deoxy-D-manno-octulosonyl-lipid IV(A) + CMP-3-deoxy-D-manno-octulosonate <=> KDO2-lipid IVA + CMP (R05074, EC 2.4.99.13). Catalysed by 3-deoxy-D-manno-octulosonic-acid transferase: A8C56_11600.
9) KDO2-lipid IVA <=> Lauroyl-KDO2-lipid IV(A). Dodecanoyl-[acyl-carrier protein] + KDO2-lipid IVA <=> Lauroyl-KDO2-lipid IV(A) + Acyl-carrier protein (R05146, EC 2.3.1.241). Catalysed by Kdo2-lipid IVA lauroyltransferase/acyltransferase: A8C56_19475.
10) Lauroyl-KDO2-lipid IV(A) <=> KDO2-lipid A. Reaction R05075. No gene is listed for this step.

Lysine biosynthesis, succinyl-DAP pathway, aspartate => lysine (module M00016, partly present):
1) L-Aspartate <=> 4-Phospho-L-aspartate. Reaction R00480 (A8C56_05675, A8C56_10675, A8C56_03915), as in step 1 of module M00527.
2) 4-Phospho-L-aspartate <=> L-Aspartate 4-semialdehyde. Reaction R02291 (A8C56_18270), as in step 2 of module M00527.
3) L-Aspartate 4-semialdehyde <=> (2S,4S)-4-Hydroxy-2,3,4,5-tetrahydrodipicolinate. Reaction R10147 (A8C56_04340, A8C56_08060), as in step 3 of module M00527.
4) (2S,4S)-4-Hydroxy-2,3,4,5-tetrahydrodipicolinate <=> 2,3,4,5-Tetrahydrodipicolinate. Reaction R04198 (A8C56_16955), as in step 4 of module M00527. Alternatively: Reaction R04199 (A8C56_16955), as in step 4 of module M00527.
5) 2,3,4,5-Tetrahydrodipicolinate <=> N-Succinyl-2-L-amino-6-oxoheptanedioate. Succinyl-CoA + 2,3,4,5-Tetrahydrodipicolinate + H2O <=> CoA + N-Succinyl-2-L-amino-6-oxoheptanedioate (R04365, EC 2.3.1.117). Catalysed by 2,3,4,5-tetrahydropyridine-2,6-dicarboxylate N-succinyltransferase: A8C56_00730.
6) N-Succinyl-2-L-amino-6-oxoheptanedioate <=> N-Succinyl-LL-2,6-diaminoheptanedioate. N-Succinyl-LL-2,6-diaminoheptanedioate + 2-Oxoglutarate <=> N-Succinyl-2-L-amino-6-oxoheptanedioate + L-Glutamate (R04475, EC 2.6.1.17). Catalysed by acetylornithine/N-succinyldiaminopimelate aminotransferase: A8C56_00020.
7) N-Succinyl-LL-2,6-diaminoheptanedioate <=> LL-2,6-Diaminoheptanedioate. Reaction R02734. No gene is listed for this step.
8) LL-2,6-Diaminoheptanedioate <=> meso-2,6-Diaminoheptanedioate. Reaction R02735 (A8C56_11085), as in step 6 of module M00527.
9) meso-2,6-Diaminoheptanedioate <=> L-Lysine. Reaction R00451 (A8C56_15460), as in step 7 of module M00527.

Riboflavin biosynthesis, plants and bacteria, GTP => riboflavin/FMN/FAD (module M00125, partly present):
1) GTP <=> 2,5-Diamino-6-(5-phospho-D-ribosylamino)pyrimidin-4(3H)-one. GTP + 4 H2O <=> Formate + 2,5-Diamino-6-(5-phospho-D-ribosylamino)pyrimidin-4(3H)-one + 2 Orthophosphate (R00425, EC 3.5.4.25). Catalysed by 3,4-dihydroxy 2-butanone 4-phosphate synthase / GTP cyclohydrolase II: A8C56_17410.
2) 2,5-Diamino-6-(5-phospho-D-ribosylamino)pyrimidin-4(3H)-one <=> 5-Amino-6-(5'-phosphoribosylamino)uracil. 2,5-Diamino-6-(5-phospho-D-ribosylamino)pyrimidin-4(3H)-one + H2O <=> 5-Amino-6-(5'-phosphoribosylamino)uracil + Ammonia (R03459, EC 3.5.4.26). Catalysed by diaminohydroxyphosphoribosylaminopyrimidine deaminase / 5-amino-6-(5-phosphoribosylamino)uracil reductase: A8C56_09845.
3) 5-Amino-6-(5'-phosphoribosylamino)uracil <=> 5-Amino-6-(5'-phospho-D-ribitylamino)uracil. 5-Amino-6-(5'-phospho-D-ribitylamino)uracil + NADP+ <=> 5-Amino-6-(5'-phosphoribosylamino)uracil + NADPH + H+ (R03458, EC 1.1.1.193). Catalysed by diaminohydroxyphosphoribosylaminopyrimidine deaminase / 5-amino-6-(5-phosphoribosylamino)uracil reductase: A8C56_09845.
4) 5-Amino-6-(5'-phospho-D-ribitylamino)uracil <=> 5-Amino-6-(1-D-ribitylamino)uracil. Reaction R07280. No gene is listed for this step.
5) New starting compound: D-Ribulose 5-phosphate <=> L-3,4-Dihydroxybutan-2-one 4-phosphate. D-Ribulose 5-phosphate <=> L-3,4-Dihydroxybutan-2-one 4-phosphate + Formate (R07281, EC 4.1.99.12). Catalysed by 3,4-dihydroxy 2-butanone 4-phosphate synthase / GTP cyclohydrolase II: A8C56_17410.
6) 5-Amino-6-(1-D-ribitylamino)uracil + L-3,4-Dihydroxybutan-2-one 4-phosphate <=> 6,7-Dimethyl-8-(D-ribityl)lumazine. 5-Amino-6-(1-D-ribitylamino)uracil + L-3,4-Dihydroxybutan-2-one 4-phosphate <=> 6,7-Dimethyl-8-(D-ribityl)lumazine + 2 H2O + Orthophosphate (R04457, EC 2.5.1.78). Catalysed by 6,7-dimethyl-8-ribityllumazine synthase: A8C56_10450.
7) 6,7-Dimethyl-8-(D-ribityl)lumazine <=> Riboflavin. 2 6,7-Dimethyl-8-(D-ribityl)lumazine <=> Riboflavin + 5-Amino-6-(1-D-ribitylamino)uracil (R00066, EC 2.5.1.9). Catalysed by riboflavin synthase: A8C56_06580.
8) Riboflavin <=> FMN. ATP + Riboflavin <=> ADP + FMN (R00549, EC 2.7.1.26). Catalysed by riboflavin kinase / FMN adenylyltransferase: A8C56_08655.
9) FMN <=> FAD. ATP + FMN <=> Diphosphate + FAD (R00161, EC 2.7.7.2). Catalysed by riboflavin kinase / FMN adenylyltransferase: A8C56_08655.

Methionine biosynthesis, aspartate => homoserine => methionine (module M00017, partly present):
1) L-Aspartate <=> 4-Phospho-L-aspartate. Reaction R00480 (A8C56_05675, A8C56_10675, A8C56_03915), as in step 1 of module M00527.
2) 4-Phospho-L-aspartate <=> L-Aspartate 4-semialdehyde. Reaction R02291 (A8C56_18270), as in step 2 of module M00527.
3) L-Aspartate 4-semialdehyde <=> L-Homoserine. Reaction R01773 (A8C56_13560, A8C56_03915), as in step 3 of module M00018. Alternatively: Reaction R01775 (A8C56_13560, A8C56_03915), as in step 3 of module M00018.
4) L-Homoserine <=> O-Succinyl-L-homoserine. Succinyl-CoA + L-Homoserine <=> CoA + O-Succinyl-L-homoserine (R01777, EC 2.3.1.46). Catalysed by homoserine O-acetyltransferase/O-succinyltransferase: A8C56_13555.
5) O-Succinyl-L-homoserine <=> L-Cystathionine. Reaction R03260. No gene is listed for this step.
6) From the product of step 3: L-Homoserine <=> O-Phospho-L-homoserine. Reaction R01771 (A8C56_03920), as in step 4 of module M00018.
7) O-Phospho-L-homoserine <=> L-Cystathionine. Reaction R13363. No gene is listed for this step.
8) L-Cystathionine <=> L-Homocysteine. Reaction R01286. No gene is listed for this step.
9) L-Homocysteine <=> L-Methionine. 5-Methyltetrahydrofolate + L-Homocysteine <=> Tetrahydrofolate + L-Methionine (R00946, EC 2.1.1.13). Catalysed by 5-methyltetrahydrofolate--homocysteine methyltransferase: A8C56_18510, A8C56_18515. Alternatively: 5-Methyltetrahydropteroyltri-L-glutamate + L-Homocysteine <=> Tetrahydropteroyltri-L-glutamate + L-Methionine (R04405, EC 2.1.1.14). Catalysed by 5-methyltetrahydropteroyltriglutamate--homocysteine methyltransferase: A8C56_20190.

Pimeloyl-ACP biosynthesis, BioC-BioH pathway, malonyl-ACP => pimeloyl-ACP (module M00572, partly present):
1) Malonyl-[acyl-carrier protein] <=> Malonyl-[acp] methyl ester. Reaction R09543. No gene is listed for this step.
2) Malonyl-[acp] methyl ester <=> 3-Ketoglutaryl-[acp] methyl ester. Malonyl-[acp] methyl ester + Malonyl-[acyl-carrier protein] <=> 3-Ketoglutaryl-[acp] methyl ester + CO2 + Acyl-carrier protein (R10115, EC 2.3.1.179, 2.3.1.41). Catalysed by 3-oxoacyl-[acyl-carrier-protein] synthase I: A8C56_19620, A8C56_19650, A8C56_19680, A8C56_23350; 3-oxoacyl-[acyl-carrier-protein] synthase II: A8C56_00440, A8C56_20085.
3) 3-Ketoglutaryl-[acp] methyl ester <=> 3-Hydroxyglutaryl-[acp] methyl ester. 3-Ketoglutaryl-[acp] methyl ester + NADPH + H+ <=> 3-Hydroxyglutaryl-[acp] methyl ester + NADP+ (R10116, EC 1.1.1.100). Catalysed by 3-oxoacyl-[acyl-carrier protein] reductase: A8C56_00300, A8C56_00555, A8C56_06505, A8C56_19505, A8C56_21085.
4) 3-Hydroxyglutaryl-[acp] methyl ester <=> Enoylglutaryl-[acp] methyl ester. 3-Hydroxyglutaryl-[acp] methyl ester <=> Enoylglutaryl-[acp] methyl ester + H2O (R10117, EC 4.2.1.59). Catalysed by 3-hydroxyacyl-[acyl-carrier-protein] dehydratase: A8C56_19595.
5) Enoylglutaryl-[acp] methyl ester <=> Glutaryl-[acp] methyl ester. Enoylglutaryl-[acp] methyl ester + NADPH + H+ <=> Glutaryl-[acp] methyl ester + NADP+ (R10118, EC 1.3.1.10). Catalysed by enoyl-[acyl-carrier protein] reductase I: A8C56_09205.
6) Glutaryl-[acp] methyl ester <=> 3-Ketopimeloyl-[acp] methyl ester. Glutaryl-[acp] methyl ester + Malonyl-[acyl-carrier protein] <=> 3-Ketopimeloyl-[acp] methyl ester + CO2 + Acyl-carrier protein (R10119, EC 2.3.1.179, 2.3.1.41). Catalysed by 3-oxoacyl-[acyl-carrier-protein] synthase I: A8C56_19620, A8C56_19650, A8C56_19680, A8C56_23350; 3-oxoacyl-[acyl-carrier-protein] synthase II: A8C56_00440, A8C56_20085.
7) 3-Ketopimeloyl-[acp] methyl ester <=> 3-Hydroxypimeloyl-[acp] methyl ester. 3-Ketopimeloyl-[acp] methyl ester + NADPH + H+ <=> 3-Hydroxypimeloyl-[acp] methyl ester + NADP+ (R10120, EC 1.1.1.100). Catalysed by 3-oxoacyl-[acyl-carrier protein] reductase: A8C56_00300, A8C56_00555, A8C56_06505, A8C56_19505, A8C56_21085.
8) 3-Hydroxypimeloyl-[acp] methyl ester <=> Enoylpimeloyl-[acp] methyl ester. 3-Hydroxypimeloyl-[acp] methyl ester <=> Enoylpimeloyl-[acp] methyl ester + H2O (R10121, EC 4.2.1.59). Catalysed by 3-hydroxyacyl-[acyl-carrier-protein] dehydratase: A8C56_19595.
9) Enoylpimeloyl-[acp] methyl ester <=> Pimeloyl-[acyl-carrier protein] methyl ester. Enoylpimeloyl-[acp] methyl ester + NADPH + H+ <=> Pimeloyl-[acyl-carrier protein] methyl ester + NADP+ (R10122, EC 1.3.1.10). Catalysed by enoyl-[acyl-carrier protein] reductase I: A8C56_09205.
10) Pimeloyl-[acyl-carrier protein] methyl ester <=> Pimeloyl-[acyl-carrier protein]. Reaction R09725. No gene is listed for this step.

C5 isoprenoid biosynthesis, non-mevalonate pathway (module M00096, partly present):
1) D-Glyceraldehyde 3-phosphate + Pyruvate <=> 1-Deoxy-D-xylulose 5-phosphate. Pyruvate + D-Glyceraldehyde 3-phosphate <=> 1-Deoxy-D-xylulose 5-phosphate + CO2 (R05636, EC 2.2.1.7). Catalysed by 1-deoxy-D-xylulose-5-phosphate synthase: A8C56_03680.
2) 1-Deoxy-D-xylulose 5-phosphate <=> 2-C-Methyl-D-erythritol 4-phosphate. 2-C-Methyl-D-erythritol 4-phosphate + NADP+ <=> 1-Deoxy-D-xylulose 5-phosphate + NADPH + H+ (R05688, EC 1.1.1.267). Catalysed by 1-deoxy-D-xylulose-5-phosphate reductoisomerase: A8C56_14725.
3) 2-C-Methyl-D-erythritol 4-phosphate <=> 4-(Cytidine 5'-diphospho)-2-C-methyl-D-erythritol. Reaction R05633. No gene is listed for this step.
4) 4-(Cytidine 5'-diphospho)-2-C-methyl-D-erythritol <=> 2-Phospho-4-(cytidine 5'-diphospho)-2-C-methyl-D-erythritol. 4-(Cytidine 5'-diphospho)-2-C-methyl-D-erythritol + ATP <=> 2-Phospho-4-(cytidine 5'-diphospho)-2-C-methyl-D-erythritol + ADP (R05634, EC 2.7.1.148). Catalysed by 4-diphosphocytidyl-2-C-methyl-D-erythritol kinase: A8C56_10700.
5) 2-Phospho-4-(cytidine 5'-diphospho)-2-C-methyl-D-erythritol <=> 2-C-Methyl-D-erythritol 2,4-cyclodiphosphate. 2-Phospho-4-(cytidine 5'-diphospho)-2-C-methyl-D-erythritol <=> 2-C-Methyl-D-erythritol 2,4-cyclodiphosphate + CMP (R05637, EC 4.6.1.12). Catalysed by 2-C-methyl-D-erythritol 2,4-cyclodiphosphate synthase: A8C56_16865.
6) 2-C-Methyl-D-erythritol 2,4-cyclodiphosphate <=> 1-Hydroxy-2-methyl-2-butenyl 4-diphosphate. 2-C-Methyl-D-erythritol 2,4-cyclodiphosphate + 2 Reduced ferredoxin <=> 1-Hydroxy-2-methyl-2-butenyl 4-diphosphate + H2O + 2 Oxidized ferredoxin (R08689, EC 1.17.7.1). Catalysed by (E)-4-hydroxy-3-methylbut-2-enyl-diphosphate synthase: A8C56_19445. Alternatively: 1-Hydroxy-2-methyl-2-butenyl 4-diphosphate + H2O + Oxidized flavodoxin <=> 2-C-Methyl-D-erythritol 2,4-cyclodiphosphate + Reduced flavodoxin (R10859, EC 1.17.7.3). Catalysed by (E)-4-hydroxy-3-methylbut-2-enyl-diphosphate synthase: A8C56_19445.
7) 1-Hydroxy-2-methyl-2-butenyl 4-diphosphate <=> Isopentenyl diphosphate. 1-Hydroxy-2-methyl-2-butenyl 4-diphosphate + 2 Reduced ferredoxin + 2 H+ <=> Isopentenyl diphosphate + 2 Oxidized ferredoxin + H2O (R05884, EC 1.17.7.4). Catalysed by 4-hydroxy-3-methylbut-2-en-1-yl diphosphate reductase: A8C56_04640.
8) Isopentenyl diphosphate <=> Dimethylallyl diphosphate. Reaction R01123. No gene is listed for this step.

De novo pyrimidine biosynthesis, glutamine (+ PRPP) => UMP (module M00051, partly present):
1) L-Glutamine <=> Carbamoyl phosphate. 2 ATP + L-Glutamine + HCO3- + H2O <=> 2 ADP + Orthophosphate + L-Glutamate + Carbamoyl phosphate (R00575, EC 6.3.5.5). Catalysed by carbamoyl-phosphate synthase large subunit: A8C56_22090; carbamoyl-phosphate synthase small subunit: A8C56_06985.
2) Carbamoyl phosphate <=> N-Carbamoyl-L-aspartate. Carbamoyl phosphate + L-Aspartate <=> Orthophosphate + N-Carbamoyl-L-aspartate (R01397, EC 2.1.3.2). Catalysed by aspartate carbamoyltransferase catalytic subunit: A8C56_06720.
3) N-Carbamoyl-L-aspartate <=> (S)-Dihydroorotate. (S)-Dihydroorotate + H2O <=> N-Carbamoyl-L-aspartate (R01993, EC 3.5.2.3). Catalysed by dihydroorotase: A8C56_05175, A8C56_12830.
4) (S)-Dihydroorotate <=> Orotate. (S)-Dihydroorotate + Quinone <=> Orotate + Hydroquinone (R01868, EC 1.3.5.2). Catalysed by dihydroorotate dehydrogenase: A8C56_14380.
5) Orotate + 5-Phospho-alpha-D-ribose 1-diphosphate <=> Orotidine 5'-phosphate. Orotidine 5'-phosphate + Diphosphate <=> Orotate + 5-Phospho-alpha-D-ribose 1-diphosphate (R01870, EC 2.4.2.10). Catalysed by orotate phosphoribosyltransferase: A8C56_08535.
6) Orotidine 5'-phosphate <=> UMP. Orotidine 5'-phosphate <=> UMP + CO2 (R00965, EC 4.1.1.23). Catalysed by orotidine-5'-phosphate decarboxylase: A8C56_15400.

Leucine degradation, leucine => acetoacetate + acetyl-CoA (module M00036, partly present):
1) L-Leucine <=> 4-Methyl-2-oxopentanoate. L-Leucine + 2-Oxoglutarate <=> 4-Methyl-2-oxopentanoate + L-Glutamate (R01090, EC 2.6.1.42). Catalysed by branched-chain amino acid aminotransferase: A8C56_00215, A8C56_15245.
2) 4-Methyl-2-oxopentanoate + Enzyme N6-(lipoyl)lysine => [Dihydrolipoyllysine-residue (2-methylpropanoyl)transferase] S-(3-methylbutanoyl)dihydrolipoyllysine. 4-Methyl-2-oxopentanoate + Thiamin diphosphate <=> 3-Methyl-1-hydroxybutyl-ThPP + CO2 (R07601, EC 1.2.4.4). Catalysed by 2-oxoisovalerate dehydrogenase E1 component: A8C56_23020. Then: 3-Methyl-1-hydroxybutyl-ThPP + Enzyme N6-(lipoyl)lysine <=> [Dihydrolipoyllysine-residue (2-methylpropanoyl)transferase] S-(3-methylbutanoyl)dihydrolipoyllysine + Thiamin diphosphate (R07602, EC 1.2.4.4). Catalysed by 2-oxoisovalerate dehydrogenase E1 component: A8C56_23020.
3) [Dihydrolipoyllysine-residue (2-methylpropanoyl)transferase] S-(3-methylbutanoyl)dihydrolipoyllysine <=> 3-Methylbutanoyl-CoA + Enzyme N6-(dihydrolipoyl)lysine. Reaction R04097. No gene is listed for this step.
4) Enzyme N6-(dihydrolipoyl)lysine <=> Enzyme N6-(lipoyl)lysine. Reaction R07618 (A8C56_11850), as in step 6 of module M00009.
5) From the product of step 3: 3-Methylbutanoyl-CoA <=> 3-Methylcrotonyl-CoA. Reaction R04095. No gene is listed for this step.
6) 3-Methylcrotonyl-CoA <=> 3-Methylglutaconyl-CoA. ATP + 3-Methylcrotonyl-CoA + HCO3- <=> ADP + Orthophosphate + 3-Methylglutaconyl-CoA (R04138, EC 6.4.1.4). Catalysed by 3-methylcrotonyl-CoA carboxylase alpha subunit: A8C56_03825; 3-methylcrotonyl-CoA carboxylase beta subunit: A8C56_03835.
7) 3-Methylglutaconyl-CoA <=> (S)-3-Hydroxy-3-methylglutaryl-CoA. (S)-3-Hydroxy-3-methylglutaryl-CoA <=> 3-Methylglutaconyl-CoA + H2O (R02085, EC 4.2.1.18). Catalysed by methylglutaconyl-CoA hydratase: A8C56_03830.
8) (S)-3-Hydroxy-3-methylglutaryl-CoA <=> Acetoacetate. Reaction R01360. No gene is listed for this step.

Arginine biosynthesis, glutamate => acetylcitrulline => arginine (module M00845, partly present):
1) L-Glutamate <=> N-Acetyl-L-glutamate. Reaction R00259. No gene is listed for this step.
2) N-Acetyl-L-glutamate <=> N-Acetyl-L-glutamate 5-phosphate. ATP + N-Acetyl-L-glutamate <=> ADP + N-Acetyl-L-glutamate 5-phosphate (R02649, EC 2.7.2.8). Catalysed by acetylglutamate kinase: A8C56_00005.
